DL (cumbof/muODE): aromatic biogenic amine degradation (bacteria)
Organism: an organism or community that the file does not name
43 reactions and 3 genes.

reaction | equation | compartment | EC | gene rule | PMID
rxn00196_c0: 2,5-dioxopentanoate:NADP+ 5-oxidoreductase | H2O + NADP + 2,5-Dioxopentanoate <-> 2 H+ + NADPH + 2-Oxoglutarate | cytosol | 1.2.1.3 | CP102280_1_401 or CP102280_1_472 | -
rxn00506_c0: Acetaldehyde:NAD+ oxidoreductase | H2O + NAD + Acetaldehyde -> 2 H+ + NADH + Acetate | cytosol | 1.2.1.3 | CP102280_1_401 or CP102280_1_472 | -
rxn00653_c0: 3-aminopropanal:NAD+ oxidoreductase | 2 H+ + NADH + beta-Alanine <-> H2O + NAD + 3-Aminopropanal | cytosol | 1.2.1.3 | CP102280_1_401 or CP102280_1_472 | -
rxn01286_c0: D-Glyceraldehyde:NAD+ oxidoreductase | H2O + NAD + D-Glyceraldehyde -> 2 H+ + NADH + Glycerate | cytosol | 1.2.1.3 | CP102280_1_401 or CP102280_1_472 | -
rxn01459_c0: 4-Aminobutyraldehyde:NAD+ oxidoreductase | H2O + NADP + 4-Aminobutanal -> 2 H+ + NADPH + GABA | cytosol | 1.2.1.3 | CP102280_1_401 or CP102280_1_472 | -
rxn01564_c0: Tryptamine:oxygen oxidoreductase(deaminating)(flavin-containing) | H2O + O2 + Tryptamine -> NH3 + H2O2 + Indoleacetaldehyde | cytosol | 1.4.3.4 | CP102280_1_2386 | -
rxn01937_c0: Indole-3-acetaldehyde:NAD+ oxidoreductase | H2O + NAD + Indoleacetaldehyde <-> 2 H+ + NADH + Indoleacetate | cytosol | 1.2.1.3 | CP102280_1_401 or CP102280_1_472 | -
rxn01715_c0: Tyramine:oxygen oxidoreductase(deaminating)(flavin-containing) | H2O + O2 + Tyramine -> NH3 + H2O2 + 4-Hydroxyphenylacetaldehyde | cytosol | 1.4.3.4 | CP102280_1_2386 | -
rxn01833_c0: Aminoacetone:oxygen oxidoreductase(deaminating)(flavin-containing) | H2O + O2 + Aminoacetone -> NH3 + H2O2 + 2-Oxopropanal | cytosol | 1.4.3.4 | CP102280_1_2386 | -
rxn38862_c0: ALDEHYDE DEHYDROGENASE | H2O + NAD + 2-Oxopropanal -> 2 H+ + Pyruvate + NADH | cytosol | 1.2.1.3 | CP102280_1_401 or CP102280_1_472 | -
rxn01836_c0: 4-[(1R)-2-Amino-1-hydroxyethyl]-1,2-benzenediol:oxygen oxidoreductase(deaminating)(flavin-containing) | H2O + O2 + Arterenol -> NH3 + H2O2 + 3,4-Dihydroxymandelaldehyde | cytosol | 1.4.3.4 | CP102280_1_2386 | -
rxn03335_c0: 3,4-Dihydroxymandelaldehyde:NAD+ oxidoreductase | H2O + NAD + 3,4-Dihydroxymandelaldehyde <-> 2 H+ + NADH + Dihydroxymandelic acid | cytosol | 1.2.1.3 | CP102280_1_401 or CP102280_1_472 | -
rxn01851_c0: 4-aminobutanal:NAD+ 1-oxidoreductase | H2O + NAD + 4-Aminobutanal -> 2 H+ + NADH + GABA | cytosol | 1.2.1.3 | CP102280_1_401 or CP102280_1_472 | -
rxn01903_c0: Phenethylamine:oxygen oxidoreductase (deaminating) | H2O + O2 + Phenethylamine -> NH3 + H2O2 + alpha-Tolualdehyde | cytosol | 1.4.3.4 | CP102280_1_2386 | -
rxn02081_c0: 5-Hydroxytryptamine:oxygen oxidoreductase(deaminating)(flavin-containing) | H2O + O2 + Serotonin -> NH3 + H2O2 + 5-Hydroxyindoleacetaldehyde | cytosol | 1.4.3.4 | CP102280_1_2386 | -
rxn03354_c0: 5-Hydroxyindoleacetaldehyde:NAD+ oxidoreductase | H2O + NAD + 5-Hydroxyindoleacetaldehyde <-> 2 H+ + NADH + 5-Hydroxyindoleacetate | cytosol | 1.2.1.3 | CP102280_1_401 or CP102280_1_472 | -
rxn02087_c0: 4-[(1R)-1-Hydroxy-2-(methylamino)ethyl]-1,2-benzenediol:oxygen oxidoreductase(deaminating)(flavin-containing) | H2O + O2 + L-Adrenaline -> H2O2 + Methanamine + 3,4-Dihydroxymandelaldehyde | cytosol | 1.4.3.4 | CP102280_1_2386 | -
rxn02106_c0: 2-Propyn-1-al:NAD+ oxidoreductase | H2O + NAD + 2-Propyn-1-al <-> 2 H+ + NADH + Propynoate | cytosol | 1.2.1.3 | CP102280_1_401 or CP102280_1_472 | -
rxn02122_c0: D-Glucuronolactone:NAD+ oxidoreductase | 2 H2O + NAD + Glucurone -> 3 H+ + NADH + D-Glucarate | cytosol | 1.2.1.3 | CP102280_1_401 or CP102280_1_472 | -
rxn02350_c0: 4-Trimethylammoniobutanal:NAD+ 1-oxidoreductase | H2O + NAD + 4-Trimethylammoniobutanal <-> 2 H+ + NADH + gamma-butyrobetaine | cytosol | 1.2.1.3 | CP102280_1_401 or CP102280_1_472 | -
rxn02729_c0: (S)-Methylmalonate semialdehyde:NAD+ oxidoreductase | H2O + NAD + 3-Oxo-2-methylpropanoate <-> 2 H+ + NADH + Methylmalonate | cytosol | 1.2.1.3 | CP102280_1_401 or CP102280_1_472 | -
rxn02826_c0: N-Acetylputrescine:oxygen oxidoreductase(deaminating)(flavin-containing) | H2O + O2 + N-Acetylputrescine -> NH3 + H2O2 + N4-Acetylaminobutanal | cytosol | 1.4.3.4 | CP102280_1_2386 | -
rxn03423_c0: N4-Acetylaminobutanal:NAD+ oxidoreductase | H2O + NAD + N4-Acetylaminobutanal <-> 2 H+ + NADH + 4-Acetamidobutanoate | cytosol | 1.2.1.3 | CP102280_1_401 or CP102280_1_472 | -
rxn02853_c0: Imidazole acetaldehyde:NAD+ oxidoreductase | H2O + NAD + Imidazole acetaldehyde <-> 2 H+ + NADH + 4-Imidazoleacetate | cytosol | 1.2.1.3 | CP102280_1_401 or CP102280_1_472 | -
rxn02993_c0: 4-(2-Aminoethyl)-1,2-benzenediol:oxygen oxidoreductase(deaminating)(flavin-containing) | H2O + O2 + Dopamine -> NH3 + H2O2 + Protocatechuatealdehyde | cytosol | 1.4.3.4 | CP102280_1_2386 | -
rxn02364_c0: 3,4-Dihydroxyphenylacetaldehyde:NAD+ oxidoreductase | H2O + NAD + Protocatechuatealdehyde <-> 2 H+ + NADH + Homoprotocatechuate | cytosol | 1.2.1.3 | CP102280_1_401 or CP102280_1_472 | -
rxn03106_c0: 3alpha,7alpha-Dihydroxy-5beta-cholestan-26-al:NAD+ oxidoreductase | H2O + NAD + 3alpha,7alpha-Dihydroxy-5beta-cholestan-26-al <-> 2 H+ + NADH + 3alpha,7alpha-Dihydroxy-5beta-cholestanate | cytosol | 1.2.1.3 | CP102280_1_401 or CP102280_1_472 | -
rxn03195_c0: N-Methylhistamine:oxygen oxidoreductase (deaminating) (copper-containing) | H2O + O2 + 3-Methylhistamine -> NH3 + H2O2 + Methylimidazoleacetaldehyde | cytosol | 1.4.3.4 | CP102280_1_2386 | -
rxn03342_c0: 3-Methoxytyramine:oxygen oxidoreductase (deaminating) (copper-containing) | H2O + O2 + 3-Methoxytyramine -> NH3 + H2O2 + 3-Methoxy-4-hydroxyphenylacetaldehyde | cytosol | 1.4.3.4 | CP102280_1_2386 | -
rxn03345_c0: L-Normetanephrine:oxygen oxidoreductase (deaminating) (copper-containing) | H2O + O2 + L-Normetanephrine -> NH3 + H2O2 + 3-Methoxy-4-hydroxyphenylglycolaldehyde | cytosol | 1.4.3.4 | CP102280_1_2386 | -
rxn03343_c0: 3-Methoxy-4-hydroxyphenylglycolaldehyde:NAD+ oxidoreductase | H2O + NAD + 3-Methoxy-4-hydroxyphenylglycolaldehyde <-> 2 H+ + NADH + Vanillylmandelic acid | cytosol | 1.2.1.3 | CP102280_1_401 or CP102280_1_472 | -
rxn03346_c0: L-Metanephrine:oxygen oxidoreductase (deaminating) (flavin-containing) | H2O + O2 + L-Metanephrine -> H2O2 + Methanamine + 3-Methoxy-4-hydroxyphenylglycolaldehyde | cytosol | 1.4.3.4 | CP102280_1_2386 | -
rxn03358_c0: 3-Hydroxykynurenamine:oxygen oxidoreductase(deaminating)(flavin-containing) | O2 + 3-Hydroxykynurenamine -> NH3 + H2O2 + Quinoline-4,8-diol | cytosol | 1.4.3.4 | CP102280_1_2386 | -
rxn03359_c0: 5-Hydroxykynurenamine:oxygen oxidoreductase(deaminating)(flavin-containing) | O2 + 5-Hydroxykynurenamine -> NH3 + H2O2 + Quinoline-4,6-diol | cytosol | 1.4.3.4 | CP102280_1_2386 | -
rxn03598_c0: Chloroacetaldehyde:NAD+ oxidoreductase | H2O + NAD + 2-Chloroethanal <-> 2 H+ + NADH + Chloroacetic acid | cytosol | 1.2.1.3 | CP102280_1_472 | -
rxn04234_c0: Aldehyde:NAD+ oxidoreductase | H2O + NAD + Perillaldehyde <-> 2 H+ + NADH + Perillic acid | cytosol | 1.2.1.3 | CP102280_1_401 or CP102280_1_472 | -
rxn09975_c0: 1-octanal dehydrogenase (NAD+) | H2O + NAD + octanal <-> 2 H+ + NADH + octanoate | cytosol | 1.2.1.3 | CP102280_1_401 or CP102280_1_472 | -
rxn19124_c0: fatty aldehyde dehydrogenase | H2O + NAD + 1-Octanal <-> 2 H+ + NADH + octanoate | cytosol | 1.2.1.3 | CP102280_1_401 or CP102280_1_472 | -
rxn11875_c0: didemethylcitalopram:oxygen oxidoreductase(deaminating)(flavin-containing) | H2O + O2 + Didemethylcitalopram -> NH3 + H2O2 + Citalopram aldehyde | cytosol | 1.4.3.4 | CP102280_1_2386 | -
rxn12038_c0: Citalopram:oxygen oxidoreductase(deaminating)(flavin-containing) | H2O + O2 + Citalopram -> H2O2 + Citalopram aldehyde + (CH3)2NH | cytosol | 1.4.3.4 | CP102280_1_2386 | -
rxn12039_c0: Demethylcitalopram:oxygen oxidoreductase(deaminating)(flavin-containing) | H2O + O2 + Demethylcitalopram -> H2O2 + Methanamine + Citalopram aldehyde | cytosol | 1.4.3.4 | CP102280_1_2386 | -
rxn31363_c0: aldehyde dehydrogenase, putative / antiquitin, putative | H2O + NADP + Acetaldehyde -> 2 H+ + NADPH + Acetate | cytosol | 1.2.1.3 | CP102280_1_401 or CP102280_1_472 | -
rxn33160_c0: 3-Butyn-1-al:NAD+ oxidoreductase | H2O + NAD + 3-Butyn-1-al <-> 2 H+ + NADH + 3-Butynoate | cytosol | 1.2.1.3 | CP102280_1_401 or CP102280_1_472 | -